32021.6 (emmamglass/PATHGENN): Glycolysis / Gluconeogenesis
Organism: Campylobacter jejuni subsp. doylei
21 reactions and 23 genes.
The model file names no subsystems; reactions are grouped by the subsystem or pathway that their identifiers have in BiGG, VMH, KEGG or MetaCyc, so a group may be only a fragment of its pathway.
The model names genes by KEGG entries, such as cjd:JJD26997_0990. These are probably homologs, not this organism's own genes.

- 1,6-di-O-phosphonato-beta-D-fructofuranose + H2O <=> Phosphate + 6-O-phosphonato-beta-D-fructofuranose in the cytosol. D-fructose 1,6-diphosphatase (EC 3.1.3.11), encoded by cjd:JJD26997_0990.
- 6-O-phosphonato-alpha-D-glucopyranose <=> 6-O-phosphonato-beta-D-fructofuranose in the cytosol. RXN-6182 (EC 5.3.1.9), encoded by cjd:JJD26997_1887 or cjd:JJD26997_1267.
- Glucose-1-phosphate <=> D-glucose-6-phosphate in the cytosol. Phosphoglucomutase (EC 5.4.2.2, 5.4.2.5), encoded by cjd:JJD26997_1740 or stur:STURON_00823.
- D-glucose-6-phosphate <=> beta-D-Glucose 6-phosphate in the cytosol. Glucose-6-Phosphate Isomerase (EC 5.1.3.15, 5.3.1.9), encoded by cjd:JJD26997_1887 or cjd:JJD26997_1267.
- beta-D-Glucose 6-phosphate <=> D-fructose-6-phosphate in the cytosol. Glucose-6-Phosphate Isomerase (EC 5.3.1.9), encoded by cjd:JJD26997_1887 or cjd:JJD26997_1267.
- beta-D-Glucose + ATP <=> ADP + H+ + beta-D-Glucose 6-phosphate in the cytosol. Glucokinase (EC 2.7.1.1, 2.7.1.2), encoded by cjd:JJD26997_1268.
- 3-Phosphoglycerate <=> 2-Phospho-D-glycerate in the cytosol. 2-Phospho-D-glycerate 2,3-phosphomutase (EC 5.4.2.1, 5.4.2.11, 5.4.2.12), encoded by cjd:JJD26997_1510.
- 2-Phospho-D-glycerate <=> H2O + Phosphoenolpyruvate in the cytosol. 14-3-2-protein (EC 4.2.1.11), encoded by cjd:JJD26997_2046.
- ADP + Phosphoenolpyruvate + H+ <=> ATP + Pyruvate in the cytosol. ATP:pyruvate 2-O-phosphotransferase (EC 2.7.1.40), encoded by cjd:JJD26997_1566.
- Pyruvate + CoA + 2 Oxidizedferredoxin <=> CO2 + Acetyl-CoA + H+ + 2 Reducedferredoxin in the cytosol. pyruvate synthase (EC 1.2.7.-, 1.2.7.1), encoded by cjd:JJD26997_1393 or cjd:JJD26997_1394 or cjd:JJD26997_1823.
- Pyruvate + TPP + H+ => CO2 + 2-Hydroxyethyl-ThPP in the cytosol. pyruvate dehydrogenase E1 component alpha subunit (EC 1.2.4.1, 2.2.1.6, 4.1.1.1), encoded by cjd:JJD26997_1095 or cjd:JJD26997_1096.
- L-Lactate + NAD <=> NADH + Pyruvate + H+ in the cytosol. (S)-Lactate:NAD+ oxidoreductase (EC 1.1.1.27), encoded by cjer:H730_06775.
- ATP + Oxaloacetate <=> ADP + CO2 + Phosphoenolpyruvate in the cytosol. ATP:oxaloacetate carboxy-lyase (transphosphorylating) (EC 4.1.1.49), encoded by cjd:JJD26997_0882.
- Ethanol + NAD <=> NADH + H+ + Acetaldehyde in the cytosol. ALCOHOL-DEHYDROG-RXN (EC 1.1.1.1, 1.1.1.71), encoded by plf:PANA5342_3314.
- ATP + CoA + Acetate => PPi + AMP + Acetyl-CoA + H+ in the cytosol. Acetyl-Coa Synthetase (EC 6.2.1.1), encoded by cjd:JJD26997_1889.
- ALPHA-D-GLUCOSE + ATP <=> ADP + H+ + 6-O-phosphonato-alpha-D-glucopyranose in the cytosol. ATP:alpha-D-glucose 6-phosphotransferase (EC 2.7.1.1, 2.7.1.2), encoded by cjd:JJD26997_1268.
- Protein N-pros-phosphohistidine + ALPHA-D-GLUCOSE <=> Protein histidine + 6-O-phosphonato-alpha-D-glucopyranose in the cytosol. Protein-N(pai)-phosphohistidine:sugar N(pai)-phosphotransferase (EC 2.7.1.69), encoded by sgl:SG1913.
- 1,6-di-O-phosphonato-beta-D-fructofuranose <=> Glycerone-phosphate + Glyceraldehyde3-phosphate in the cytosol. 1,6-Diphosphofructose aldolase (EC 4.1.2.13), encoded by cjd:JJD26997_1072.
- Glyceraldehyde3-phosphate <=> Glycerone-phosphate in the cytosol. Triosephosphate Isomerase (EC 5.3.1.1), encoded by cjd:JJD26997_1735.
- NAD + Phosphate + Glyceraldehyde3-phosphate <=> 1,3-Bisphospho-D-glycerate + NADH + H+ in the cytosol. 3-phosphoglyceraldehyde dehydrogenase (EC 1.2.1.12, 1.2.1.59), encoded by cjd:JJD26997_1737.
- ATP + 3-Phosphoglycerate <=> ADP + 1,3-Bisphospho-D-glycerate in the cytosol. 3-PGK (EC 2.7.2.3), encoded by cjd:JJD26997_1736.

Genes: cjd:JJD26997_0990, cjd:JJD26997_1393, cjd:JJD26997_1394, cjd:JJD26997_1823, cjd:JJD26997_1740, stur:STURON_00823, cjd:JJD26997_1510, cjd:JJD26997_1095, cjd:JJD26997_1096, cjd:JJD26997_1735, plf:PANA5342_3314, cjd:JJD26997_1887, cjd:JJD26997_1267, cjd:JJD26997_1889, cjer:H730_06775, cjd:JJD26997_1737, cjd:JJD26997_1268, sgl:SG1913, cjd:JJD26997_1072, cjd:JJD26997_1566, cjd:JJD26997_1736, cjd:JJD26997_2046, cjd:JJD26997_0882